Pathway: Biosynthesis of secondary metabolites - Roseimicrobium sp. ORNL1 (part 3 of 3)
KEGG pathway roo01110
Organism: Roseimicrobium sp. ORNL1 (Prokaryotes > Bacteria > Verrucomicrobiota > Roseimicrobium)
Projected from a reference pathway through KEGG orthologs, so not all of it need apply to this organism.

[Further reactions]
N-Acetyl-L-glutamate 5-semialdehyde <=> N-Acetyl-L-glutamate 5-phosphate. N-Acetyl-L-glutamate 5-semialdehyde + Orthophosphate + NADP+ <=> N-Acetyl-L-glutamate 5-phosphate + NADPH + H+ (R03443, EC 1.2.1.38). Catalysed by N-acetyl-gamma-glutamyl-phosphate reductase: G5S37_24685.
S-Adenosylmethioninamine + Putrescine <=> Spermidine. S-Adenosylmethioninamine + Putrescine <=> 5'-Methylthioadenosine + Spermidine (R01920, EC 2.5.1.16). Catalysed by spermidine synthase: G5S37_14255.
sn-Glycerol 3-phosphate <=> Glycerone phosphate. sn-Glycerol 3-phosphate + NAD+ <=> Glycerone phosphate + NADH + H+ (R00842, EC 1.1.1.94). Catalysed by glycerol-3-phosphate dehydrogenase (NAD(P)+): G5S37_05275.
sn-Glycerol 3-phosphate <=> Glycerone phosphate. sn-Glycerol 3-phosphate + NADP+ <=> Glycerone phosphate + NADPH + H+ (R00844, EC 1.1.1.94). Catalysed by glycerol-3-phosphate dehydrogenase (NAD(P)+): G5S37_05275.
sn-Glycerol 3-phosphate <=> Glycerone phosphate. sn-Glycerol 3-phosphate + FAD <=> Glycerone phosphate + FADH2 (R00848, EC 1.1.5.3). Catalysed by glycerol-3-phosphate dehydrogenase: G5S37_23630.
sn-Glycerol 3-phosphate <=> 1-Acyl-sn-glycerol 3-phosphate. Acyl phosphate + sn-Glycerol 3-phosphate <=> 1-Acyl-sn-glycerol 3-phosphate + Orthophosphate (R12241, EC 2.3.1.275). Catalysed by acyl phosphate:glycerol-3-phosphate acyltransferase: plsY (G5S37_22900).
D-Ribulose 5-phosphate <=> D-Xylulose 5-phosphate (R01529, EC 5.1.3.1). Catalysed by ribulose-phosphate 3-epimerase: rpe (G5S37_26410).
2-Polyprenyl-6-methoxy-1,4-benzoquinone <=> 2-Polyprenyl-3-methyl-6-methoxy-1,4-benzoquinone. 2-Polyprenyl-6-methoxy-1,4-benzoquinone + S-Adenosyl-L-methionine <=> 2-Polyprenyl-3-methyl-6-methoxy-1,4-benzoquinone + S-Adenosyl-L-homocysteine (R08774). Catalysed by demethylmenaquinone methyltransferase / 2-methoxy-6-polyprenyl-1,4-benzoquinol methylase: G5S37_06035.
D-Fructose 6-phosphate <=> D-Fructose 1,6-bisphosphate. ATP + D-Fructose 6-phosphate <=> ADP + D-Fructose 1,6-bisphosphate (R00756, EC 2.7.1.11). Catalysed by 6-phosphofructokinase 1: G5S37_12600, G5S37_16400; ATP-dependent phosphofructokinase / diphosphate-dependent phosphofructokinase: G5S37_21855.
D-Fructose 1,6-bisphosphate <=> Glycerone phosphate + D-Glyceraldehyde 3-phosphate (R01068, EC 4.1.2.13). Catalysed by fructose-bisphosphate aldolase, class II: fbaA (G5S37_21425); fructose-bisphosphate aldolase, class I: G5S37_05715, G5S37_21620.
D-Glyceraldehyde 3-phosphate <=> Glycerone phosphate (R01015, EC 5.3.1.1). Catalysed by triosephosphate isomerase (TIM): G5S37_20380.
D-Glyceraldehyde 3-phosphate <=> 3-Phospho-D-glyceroyl phosphate. D-Glyceraldehyde 3-phosphate + Orthophosphate + NAD+ <=> 3-Phospho-D-glyceroyl phosphate + NADH + H+ (R01061, EC 1.2.1.12). Catalysed by glyceraldehyde 3-phosphate dehydrogenase (phosphorylating): gap (G5S37_08785).
D-Glyceraldehyde 3-phosphate + D-Fructose 6-phosphate <=> D-Erythrose 4-phosphate + D-Xylulose 5-phosphate. D-Fructose 6-phosphate + D-Glyceraldehyde 3-phosphate <=> D-Erythrose 4-phosphate + D-Xylulose 5-phosphate (R01067, EC 2.2.1.1). Catalysed by transketolase: tkt (G5S37_31630).
D-Glyceraldehyde 3-phosphate + Sedoheptulose 7-phosphate <=> D-Xylulose 5-phosphate + D-Ribose 5-phosphate. Sedoheptulose 7-phosphate + D-Glyceraldehyde 3-phosphate <=> D-Ribose 5-phosphate + D-Xylulose 5-phosphate (R01641, EC 2.2.1.1). Catalysed by transketolase: tkt.
D-Ribose 5-phosphate <=> 5-Phospho-alpha-D-ribose 1-diphosphate. ATP + D-Ribose 5-phosphate <=> AMP + 5-Phospho-alpha-D-ribose 1-diphosphate (R01049, EC 2.7.6.1). Catalysed by ribose-phosphate pyrophosphokinase: G5S37_22070.
D-Ribose 5-phosphate <=> D-Ribulose 5-phosphate (R01056, EC 5.3.1.6). Catalysed by ribose 5-phosphate isomerase B: rpiB (G5S37_30620).
D-Glyceraldehyde 3-phosphate + Sedoheptulose 7-phosphate <=> D-Erythrose 4-phosphate + D-Fructose 6-phosphate. Sedoheptulose 7-phosphate + D-Glyceraldehyde 3-phosphate <=> D-Erythrose 4-phosphate + D-Fructose 6-phosphate (R08575, EC 2.2.1.2). Catalysed by transaldolase: G5S37_00880, tal (G5S37_24345).
D-Fructose 6-phosphate <=> D-Fructose 1,6-bisphosphate. D-Fructose 1,6-bisphosphate + H2O <=> D-Fructose 6-phosphate + Orthophosphate (R00762, EC 3.1.3.11). Catalysed by fructose-1,6-bisphosphatase II: glpX (G5S37_06960).
D-Fructose 6-phosphate <=> D-Fructose 1,6-bisphosphate. Diphosphate + D-Fructose 6-phosphate <=> Orthophosphate + D-Fructose 1,6-bisphosphate (R00764, EC 2.7.1.90). Catalysed by ATP-dependent phosphofructokinase / diphosphate-dependent phosphofructokinase: G5S37_21855.
2-Oxoadipate <=> Glutaryl-CoA. 2-Oxoadipate + CoA + NAD+ <=> Glutaryl-CoA + CO2 + NADH + H+ (R01933, EC 1.2.1.-). Catalysed by dihydrolipoyl dehydrogenase: lpdA; 2-oxoglutarate dehydrogenase E2 component (dihydrolipoamide succinyltransferase): sucB.
Indole <=> L-Tryptophan. L-Serine + Indole <=> L-Tryptophan + H2O (R00674, EC 4.2.1.20). Catalysed by tryptophan synthase alpha chain: G5S37_18730; tryptophan synthase beta chain: trpB.
Urea <=> Urea-1-carboxylate. ATP + Urea + HCO3- <=> ADP + Orthophosphate + Urea-1-carboxylate (R00774, EC 6.3.4.6). Catalysed by urea/guanidine carboxylase: uca (G5S37_06910).
Urea-1-carboxylate <=> CO2. Urea-1-carboxylate + H2O <=> 2 CO2 + 2 Ammonia (R00005, EC 3.5.1.54). Catalysed by allophanate hydrolase: atzF (G5S37_06905).
L-Arginine <=> L-Citrulline. L-Arginine + H2O <=> L-Citrulline + Ammonia (R00552, EC 3.5.3.6). Catalysed by arginine deiminase: arcA (G5S37_10260).
L-Arginine <=> Agmatine. L-Arginine <=> Agmatine + CO2 (R00566, EC 4.1.1.19). Catalysed by arginine decarboxylase: speA (G5S37_13985).
Agmatine <=> N-Carbamoylputrescine. Agmatine + H2O <=> N-Carbamoylputrescine + Ammonia (R01416, EC 3.5.3.12). Catalysed by agmatine deiminase: G5S37_03570.
Agmatine <=> N1-[(S)-3-amino-3-carboxypropyl]agmatine. N1-[(S)-3-amino-3-carboxypropyl]agmatine + NADP+ + H2O <=> Agmatine + L-Aspartate 4-semialdehyde + NADPH + H+ (R13291, EC 1.5.1.55). Catalysed by carboxyaminopropylagmatine dehydrogenase: G5S37_13990.
N1-[(S)-3-amino-3-carboxypropyl]agmatine <=> N1-(3-Aminopropyl)agmatine. N1-[(S)-3-amino-3-carboxypropyl]agmatine <=> N1-(3-Aminopropyl)agmatine + CO2 (R13284, EC 4.1.1.127). Catalysed by carboxyaminopropylagmatine decarboxylase: nspC (G5S37_09375).
Isocitrate <=> Oxalosuccinate. Isocitrate + NADP+ <=> Oxalosuccinate + NADPH + H+ (R01899, EC 1.1.1.42). Catalysed by isocitrate dehydrogenase: icd (G5S37_14245).
Oxalosuccinate <=> 2-Oxoglutarate. Oxalosuccinate <=> 2-Oxoglutarate + CO2 (R00268, EC 1.1.1.42). Catalysed by isocitrate dehydrogenase: icd.
(S)-Malate <=> Fumarate. (S)-Malate <=> Fumarate + H2O (R01082, EC 4.2.1.2). Catalysed by fumarate hydratase, class II: G5S37_13715.
D-Glucose 1-phosphate <=> alpha-D-Glucose 6-phosphate (R00959, EC 5.4.2.2). Catalysed by phosphoglucomutase: G5S37_19280.
alpha-D-Glucose 6-phosphate <=> beta-D-Glucose 6-phosphate (R02739, EC 5.3.1.9). Catalysed by glucose-6-phosphate isomerase: G5S37_21345.
beta-D-Glucose 6-phosphate <=> D-Glucono-1,5-lactone 6-phosphate. beta-D-Glucose 6-phosphate + NADP+ <=> D-Glucono-1,5-lactone 6-phosphate + NADPH + H+ (R02736, EC 1.1.1.363, 1.1.1.49). Catalysed by glucose-6-phosphate 1-dehydrogenase: zwf (G5S37_21960).
D-Glucono-1,5-lactone 6-phosphate <=> 6-Phospho-D-gluconate. D-Glucono-1,5-lactone 6-phosphate + H2O <=> 6-Phospho-D-gluconate (R02035, EC 3.1.1.31). Catalysed by 6-phosphogluconolactonase: G5S37_16790, G5S37_27040.
6-Phospho-D-gluconate <=> D-Ribulose 5-phosphate. 6-Phospho-D-gluconate + NADP+ <=> D-Ribulose 5-phosphate + CO2 + NADPH + H+ (R01528, EC 1.1.1.44). Catalysed by 6-phosphogluconate dehydrogenase: gnd (G5S37_02315).
6-Phospho-D-gluconate <=> D-Ribulose 5-phosphate. 6-Phospho-D-gluconate + NAD+ <=> D-Ribulose 5-phosphate + CO2 + NADH + H+ (R10221, EC 1.1.1.343). Catalysed by 6-phosphogluconate dehydrogenase: gnd.
beta-D-Glucose 6-phosphate <=> D-Glucono-1,5-lactone 6-phosphate. beta-D-Glucose 6-phosphate + NAD+ <=> D-Glucono-1,5-lactone 6-phosphate + NADH + H+ (R10907, EC 1.1.1.363). Catalysed by glucose-6-phosphate 1-dehydrogenase: zwf.
alpha-D-Glucose 6-phosphate <=> beta-D-Fructose 6-phosphate (R02740, EC 5.3.1.9). Catalysed by glucose-6-phosphate isomerase: G5S37_21345.
alpha-D-Glucose 6-phosphate <=> D-Fructose 6-phosphate (R13199, EC 5.3.1.9). Catalysed by glucose-6-phosphate isomerase: G5S37_21345.
D-Glucose 1-phosphate <=> D-Glucose 6-phosphate (R08639, EC 5.4.2.2). Catalysed by phosphoglucomutase: G5S37_19280.
D-Glucose 6-phosphate <=> D-Glucose. ATP + D-Glucose <=> ADP + D-Glucose 6-phosphate (R00299, EC 2.7.1.2). Catalysed by glucokinase: G5S37_09800, G5S37_17810, G5S37_30855.
D-Glucose <=> D-Glucono-1,5-lactone. D-Glucose + Quinone <=> D-Glucono-1,5-lactone + Hydroquinone (R00305, EC 1.1.5.9). Catalysed by glucose dehydrogenase: G5S37_10910.
D-Glucono-1,5-lactone <=> D-Gluconic acid. D-Glucono-1,5-lactone + H2O <=> D-Gluconic acid (R01519, EC 3.1.1.17). Catalysed by gluconolactonase: G5S37_03225, G5S37_19495.
D-Gluconic acid <=> 6-Phospho-D-gluconate. ATP + D-Gluconic acid <=> ADP + 6-Phospho-D-gluconate (R01737, EC 2.7.1.12). Catalysed by gluconokinase: G5S37_15300.
D-Glucose <=> D-Glucono-1,5-lactone. D-Glucose + Ubiquinone <=> D-Glucono-1,5-lactone + Ubiquinol (R06620, EC 1.1.5.2). Catalysed by quinoprotein glucose dehydrogenase: G5S37_11510.
D-Glucose 6-phosphate <=> D-Fructose 6-phosphate (R00771, EC 5.3.1.9). Catalysed by glucose-6-phosphate isomerase: G5S37_21345.
1D-myo-Inositol 3-phosphate <=> myo-Inositol. 1D-myo-Inositol 3-phosphate + H2O <=> myo-Inositol + Orthophosphate (R01187, EC 3.1.3.25). Catalysed by myo-inositol-1(or 4)-monophosphatase: G5S37_07525.
myo-Inositol <=> 2,4,6/3,5-Pentahydroxycyclohexanone. myo-Inositol + NAD+ <=> 2,4,6/3,5-Pentahydroxycyclohexanone + NADH + H+ (R01183, EC 1.1.1.18). Catalysed by myo-inositol 2-dehydrogenase / D-chiro-inositol 1-dehydrogenase: G5S37_24595, G5S37_26000.
Starch <=> D-Glucose 1-phosphate. Starch + Orthophosphate <=> Amylose + D-Glucose 1-phosphate (R02111, EC 2.4.1.1). Catalysed by glycogen phosphorylase: G5S37_09780; 4-alpha-glucanotransferase: malQ (G5S37_01830), G5S37_17520.
Starch <=> Maltose + Dextrin. Starch <=> Dextrin + Maltose (R02112, EC 3.2.1.1). Catalysed by maltose alpha-D-glucosyltransferase / alpha-amylase: treS (G5S37_26260).
Maltodextrin <=> Maltose. Maltodextrin + H2O <=> Maltose (R11262, EC 3.2.1.1). Catalysed by maltose alpha-D-glucosyltransferase / alpha-amylase: treS.
L-Homoserine <=> O-Succinyl-L-homoserine. Succinyl-CoA + L-Homoserine <=> CoA + O-Succinyl-L-homoserine (R01777, EC 2.3.1.46). Catalysed by homoserine O-acetyltransferase/O-succinyltransferase: G5S37_08525.
O-Succinyl-L-homoserine <=> Succinate + L-Cystathionine. O-Succinyl-L-homoserine + L-Cysteine <=> L-Cystathionine + Succinate (R03260, EC 2.5.1.48). Catalysed by cystathionine gamma-synthase: G5S37_08180.
Succinate <=> Succinyl-CoA. ATP + Succinate + CoA <=> ADP + Orthophosphate + Succinyl-CoA (R00405, EC 6.2.1.5). Catalysed by succinyl-CoA synthetase alpha subunit: sucD (G5S37_24005); succinyl-CoA synthetase beta subunit: sucC (G5S37_24015).
Succinate <=> Fumarate. Quinone + Succinate <=> Hydroquinone + Fumarate (R02164, EC 1.3.5.1). Catalysed by succinate dehydrogenase flavoprotein subunit: G5S37_21555; succinate dehydrogenase iron-sulfur subunit: G5S37_21560; succinate dehydrogenase cytochrome b subunit: G5S37_21550.
L-Threonine <=> Glycine. L-Threonine <=> Glycine + Acetaldehyde (R00751, EC 4.1.2.48). Catalysed by threonine aldolase: G5S37_19205.
L-Threonine <=> 2-Oxobutanoate. L-Threonine <=> 2-Oxobutanoate + Ammonia (R00996, EC 4.3.1.19). Catalysed by threonine dehydratase: G5S37_06080.
Zeaxanthin <=> Zeaxanthin diglucoside. Zeaxanthin + 2 UDP-glucose <=> Zeaxanthin diglucoside + 2 UDP (R07574, EC 2.4.1.276). Catalysed by zeaxanthin glucosyltransferase: G5S37_16335.
Penicillin <=> Penicilloic acid. Penicillin + H2O <=> Penicilloic acid (R06363, EC 3.5.2.6). Catalysed by beta-lactamase class A: G5S37_23290.
Aminofructose 6-phosphate <=> Iminoerythrose 4-phosphate. Aminofructose 6-phosphate + D-Ribose 5-phosphate <=> Iminoerythrose 4-phosphate + Sedoheptulose 7-phosphate (R06590, EC 2.2.1.1). Catalysed by transketolase: tkt.
4,4'-Diaponeurosporene <=> 4,4'-Diaponeurosporenic acid. 4,4'-Diaponeurosporene + 3 Reduced acceptor + 3 Oxygen <=> 4,4'-Diaponeurosporenic acid + 3 Acceptor + 4 H2O (R07654). Catalysed by diapolycopene oxygenase: crtI (G5S37_15655).
4,4'-Diapolycopene <=> 4,4'-Diapolycopenedial. 4,4'-Diapolycopene + 4 Reduced acceptor + 4 Oxygen <=> 4,4'-Diapolycopenedial + 4 Acceptor + 6 H2O (R09671, EC 1.14.99.44). Catalysed by diapolycopene oxygenase: crtI.
AMP <=> ADP. ATP + AMP <=> 2 ADP (R00127, EC 2.7.4.3). Catalysed by adenylate kinase: G5S37_27690.
IMP <=> 1-(5'-Phosphoribosyl)-5-formamido-4-imidazolecarboxamide. IMP + H2O <=> 1-(5'-Phosphoribosyl)-5-formamido-4-imidazolecarboxamide (R01127, EC 3.5.4.10). Catalysed by phosphoribosylaminoimidazolecarboxamide formyltransferase / IMP cyclohydrolase: purH (G5S37_06280).
IMP <=> Xanthosine 5'-phosphate. IMP + NAD+ + H2O <=> Xanthosine 5'-phosphate + NADH + H+ (R01130, EC 1.1.1.205). Catalysed by IMP dehydrogenase: guaB (G5S37_04505).
Xanthosine 5'-phosphate <=> Xanthine. Xanthosine 5'-phosphate + Diphosphate <=> Xanthine + 5-Phospho-alpha-D-ribose 1-diphosphate (R02142, EC 2.4.2.8). Catalysed by hypoxanthine phosphoribosyltransferase: hpt (G5S37_07030).
Xanthosine 5'-phosphate <=> Xanthosine. Xanthosine 5'-phosphate + H2O <=> Xanthosine + Orthophosphate (R02719, EC 3.1.3.5). Catalysed by 5'/3'-nucleotidase: surE (G5S37_07485).
Sulfate <=> Adenylyl sulfate. ATP + Sulfate <=> Diphosphate + Adenylyl sulfate (R00529, EC 2.7.7.4). Catalysed by sulfate adenylyltransferase subunit 1: cysN (G5S37_27595); sulfate adenylyltransferase subunit 2: cysD (G5S37_27600).
L-Asparagine <=> L-Aspartate. ATP + L-Aspartate + L-Glutamine + H2O <=> AMP + Diphosphate + L-Asparagine + L-Glutamate (R00578, EC 6.3.5.4). Catalysed by asparagine synthase (glutamine-hydrolysing): asnB (G5S37_21905), asnB (G5S37_22270), asnB (G5S37_24165).
Ethanol <=> Acetaldehyde. Ethanol + NADP+ <=> Acetaldehyde + NADPH + H+ (R00746, EC 1.1.1.2). Catalysed by alcohol/geraniol dehydrogenase (NADP+): G5S37_08310; alcohol dehydrogenase (NADP+): G5S37_29595, G5S37_29675.
Ethanol <=> Acetaldehyde. Ethanol + NAD+ <=> Acetaldehyde + NADH + H+ (R00754, EC 1.1.1.1). Catalysed by alcohol dehydrogenase, propanol-preferring: G5S37_12300, G5S37_12780.
5-Phosphoribosylamine <=> 5-Phospho-alpha-D-ribose 1-diphosphate. 5-Phosphoribosylamine + Diphosphate + L-Glutamate <=> L-Glutamine + 5-Phospho-alpha-D-ribose 1-diphosphate + H2O (R01072, EC 2.4.2.14). Catalysed by amidophosphoribosyltransferase: G5S37_07655.
L-Leucine <=> 4-Methyl-2-oxopentanoate. L-Leucine + 2-Oxoglutarate <=> 4-Methyl-2-oxopentanoate + L-Glutamate (R01090, EC 2.6.1.42). Catalysed by branched-chain amino acid aminotransferase: G5S37_05860, ilvE.
alpha-D-Glucose <=> beta-D-Glucose (R01602, EC 5.1.3.3). Catalysed by aldose 1-epimerase: G5S37_16245.
beta-D-Glucose <=> beta-D-Glucose 6-phosphate. ATP + beta-D-Glucose <=> ADP + beta-D-Glucose 6-phosphate (R01600, EC 2.7.1.2). Catalysed by glucokinase: G5S37_09800, G5S37_17810, G5S37_30855.
beta-D-Glucose <=> beta-D-Glucose 6-phosphate. Polyphosphate + beta-D-Glucose <=> Polyphosphate + beta-D-Glucose 6-phosphate (R02187, EC 2.7.1.63). Catalysed by polyphosphate glucokinase: G5S37_02365.
Apo-[acyl-carrier protein] <=> Acyl-carrier protein. CoA + Apo-[acyl-carrier protein] <=> Adenosine 3',5'-bisphosphate + Acyl-carrier protein (R01625, EC 2.7.8.7). Catalysed by holo-[acyl-carrier protein] synthase: acpS (G5S37_06290).
alpha-D-Glucose <=> alpha-D-Glucose 6-phosphate. ATP + alpha-D-Glucose <=> ADP + alpha-D-Glucose 6-phosphate (R01786, EC 2.7.1.2). Catalysed by glucokinase: G5S37_09800, G5S37_17810, G5S37_30855.
(S)-3-Hydroxybutanoyl-CoA <=> Acetoacetyl-CoA. (S)-3-Hydroxybutanoyl-CoA + NAD+ <=> Acetoacetyl-CoA + NADH + H+ (R01975, EC 1.1.1.35). Catalysed by 3-hydroxyacyl-CoA dehydrogenase / enoyl-CoA hydratase / 3-hydroxybutyryl-CoA epimerase: G5S37_08275.
alpha-D-Glucose <=> alpha-D-Glucose 6-phosphate. Polyphosphate + alpha-D-Glucose <=> Polyphosphate + alpha-D-Glucose 6-phosphate (R02189, EC 2.7.1.63). Catalysed by polyphosphate glucokinase: G5S37_02365.
N-Acetylornithine <=> N-Acetyl-L-glutamate 5-semialdehyde. N-Acetylornithine + 2-Oxoglutarate <=> N-Acetyl-L-glutamate 5-semialdehyde + L-Glutamate (R02283, EC 2.6.1.11). Catalysed by acetylornithine/N-succinyldiaminopimelate aminotransferase: G5S37_24665.
(S)-3-Hydroxybutanoyl-CoA <=> Crotonoyl-CoA. (S)-3-Hydroxybutanoyl-CoA <=> Crotonoyl-CoA + H2O (R03026, EC 4.2.1.17). Catalysed by 3-hydroxyacyl-CoA dehydrogenase / enoyl-CoA hydratase / 3-hydroxybutyryl-CoA epimerase: G5S37_08275.
5-Phosphoribosylamine <=> 5'-Phosphoribosylglycinamide. ATP + 5-Phosphoribosylamine + Glycine <=> ADP + Orthophosphate + 5'-Phosphoribosylglycinamide (R04144, EC 6.3.4.13). Catalysed by phosphoribosylamine---glycine ligase: purD (G5S37_07660).
5'-Phosphoribosylglycinamide <=> 5'-Phosphoribosyl-N-formylglycinamide. 10-Formyltetrahydrofolate + 5'-Phosphoribosylglycinamide <=> Tetrahydrofolate + 5'-Phosphoribosyl-N-formylglycinamide (R04325, EC 2.1.2.2). Catalysed by phosphoribosylglycinamide formyltransferase 1: purN (G5S37_24480).
5'-Phosphoribosyl-N-formylglycinamide <=> 2-(Formamido)-N1-(5'-phosphoribosyl)acetamidine. ATP + 5'-Phosphoribosyl-N-formylglycinamide + L-Glutamine + H2O <=> ADP + Orthophosphate + 2-(Formamido)-N1-(5'-phosphoribosyl)acetamidine + L-Glutamate (R04463, EC 6.3.5.3). Catalysed by phosphoribosylformylglycinamidine synthase subunit PurQ / glutaminase: purQ; phosphoribosylformylglycinamidine synthase subunit PurSL: purL (G5S37_07390).
2-(Formamido)-N1-(5'-phosphoribosyl)acetamidine <=> Aminoimidazole ribotide. ATP + 2-(Formamido)-N1-(5'-phosphoribosyl)acetamidine <=> ADP + Orthophosphate + Aminoimidazole ribotide (R04208, EC 6.3.3.1). Catalysed by phosphoribosylformylglycinamidine cyclo-ligase: purM (G5S37_07635).
5-Carboxyamino-1-(5-phospho-D-ribosyl)imidazole <=> 1-(5-Phospho-D-ribosyl)-5-amino-4-imidazolecarboxylate (R07405, EC 5.4.99.18). Catalysed by 5-(carboxyamino)imidazole ribonucleotide mutase: G5S37_07665, purE (G5S37_15585).
1-(5-Phospho-D-ribosyl)-5-amino-4-imidazolecarboxylate <=> 1-(5'-Phosphoribosyl)-5-amino-4-(N-succinocarboxamide)-imidazole. ATP + 1-(5-Phospho-D-ribosyl)-5-amino-4-imidazolecarboxylate + L-Aspartate <=> ADP + Orthophosphate + 1-(5'-Phosphoribosyl)-5-amino-4-(N-succinocarboxamide)-imidazole (R04591, EC 6.3.2.6). Catalysed by phosphoribosylaminoimidazole-succinocarboxamide synthase: G5S37_27080.
1-(5'-Phosphoribosyl)-5-amino-4-(N-succinocarboxamide)-imidazole <=> 1-(5'-Phosphoribosyl)-5-amino-4-imidazolecarboxamide. 1-(5'-Phosphoribosyl)-5-amino-4-(N-succinocarboxamide)-imidazole <=> Fumarate + 1-(5'-Phosphoribosyl)-5-amino-4-imidazolecarboxamide (R04559, EC 4.3.2.2). Catalysed by adenylosuccinate lyase: G5S37_23920.
1-(5'-Phosphoribosyl)-5-amino-4-imidazolecarboxamide <=> 1-(5'-Phosphoribosyl)-5-formamido-4-imidazolecarboxamide. 10-Formyltetrahydrofolate + 1-(5'-Phosphoribosyl)-5-amino-4-imidazolecarboxamide <=> Tetrahydrofolate + 1-(5'-Phosphoribosyl)-5-formamido-4-imidazolecarboxamide (R04560, EC 2.1.2.3). Catalysed by phosphoribosylaminoimidazolecarboxamide formyltransferase / IMP cyclohydrolase: purH.
5'-Phosphoribosylglycinamide <=> 5'-Phosphoribosyl-N-formylglycinamide. Formate + ATP + 5'-Phosphoribosylglycinamide <=> ADP + Orthophosphate + 5'-Phosphoribosyl-N-formylglycinamide (R06974, EC 6.3.1.21). Catalysed by phosphoribosylglycinamide formyltransferase 2: purT (G5S37_05915).
(2S,3S)-3-Hydroxy-2-methylbutanoyl-CoA <=> 2-Methylacetoacetyl-CoA. (2S,3S)-3-Hydroxy-2-methylbutanoyl-CoA + NAD+ <=> 2-Methylacetoacetyl-CoA + NADH + H+ (R04203, EC 1.1.1.35). Catalysed by 3-hydroxyacyl-CoA dehydrogenase / enoyl-CoA hydratase / 3-hydroxybutyryl-CoA epimerase: G5S37_08275.
(2S,3S)-3-Hydroxy-2-methylbutanoyl-CoA <=> 2-Methylbut-2-enoyl-CoA. (2S,3S)-3-Hydroxy-2-methylbutanoyl-CoA <=> 2-Methylbut-2-enoyl-CoA + H2O (R04204, EC 4.2.1.17). Catalysed by 3-hydroxyacyl-CoA dehydrogenase / enoyl-CoA hydratase / 3-hydroxybutyryl-CoA epimerase: G5S37_08275.
2-Octaprenyl-6-methoxy-1,4-benzoquinone <=> 2-Octaprenyl-3-methyl-6-methoxy-1,4-benzoquinone. 2-Octaprenyl-6-methoxy-1,4-benzoquinone + S-Adenosyl-L-methionine <=> 2-Octaprenyl-3-methyl-6-methoxy-1,4-benzoquinone + S-Adenosyl-L-homocysteine (R04990). Catalysed by demethylmenaquinone methyltransferase / 2-methoxy-6-polyprenyl-1,4-benzoquinol methylase: G5S37_06035.
Lathosterol <=> 7-Dehydrocholesterol. Lathosterol + 2 Ferrocytochrome b5 + Oxygen + 2 H+ <=> 7-Dehydrocholesterol + 2 Ferricytochrome b5 + 2 H2O (R07215, EC 1.14.19.20). Catalysed by Delta7-sterol 5-desaturase: G5S37_14740.
Diplopterol <=> Squalene. Squalene + H2O <=> Diplopterol (R07323, EC 4.2.1.129). Catalysed by squalene-hopene/tetraprenyl-beta-curcumene cyclase: G5S37_27275.
UDP-glucose <=> D-Glucose 1-phosphate. UTP + D-Glucose 1-phosphate <=> Diphosphate + UDP-glucose (R00289, EC 2.7.7.9). Catalysed by UTP--glucose-1-phosphate uridylyltransferase: galU (G5S37_22825).
UDP-glucose <=> Amylose. UDP-glucose + Amylose <=> UDP + Amylose (R00292, EC 2.4.1.11). Catalysed by glycogen synthase: G5S37_12990.
D-Fructose <=> D-Fructose 6-phosphate. ATP + D-Fructose <=> ADP + D-Fructose 6-phosphate (R00760, EC 2.7.1.4). Catalysed by fructokinase: G5S37_03650.
Sucrose <=> D-Fructose. Sucrose + H2O <=> D-Fructose + D-Glucose (R00801, EC 3.2.1.26). Catalysed by beta-fructofuranosidase: G5S37_03555.
UDP-glucose <=> alpha,alpha'-Trehalose 6-phosphate. UDP-glucose + alpha-D-Glucose 6-phosphate <=> UDP + alpha,alpha'-Trehalose 6-phosphate (R02737, EC 2.4.1.15). Catalysed by trehalose 6-phosphate synthase/phosphatase: G5S37_30500.
alpha,alpha'-Trehalose 6-phosphate <=> alpha,alpha-Trehalose. alpha,alpha'-Trehalose 6-phosphate + H2O <=> alpha,alpha-Trehalose + Orthophosphate (R02778, EC 3.1.3.12). Catalysed by trehalose 6-phosphate synthase/phosphatase: G5S37_30500.
Prephytoene diphosphate <=> all-trans-Phytoene + Diphosphate (R07270, EC 2.5.1.32). Catalysed by 15-cis-phytoene synthase: G5S37_05660.
Episterol + 2 Ferrocytochrome b5 + Oxygen + 2 H+ <=> 5,7,24(28)-Ergostatrienol + 2 Ferricytochrome b5 + 2 H2O (R07505). Catalysed by Delta7-sterol 5-desaturase: G5S37_14740.
Enzyme N6-(dihydrolipoyl)lysine + NAD+ <=> Enzyme N6-(lipoyl)lysine + NADH + H+ (R07618, EC 1.8.1.4). Catalysed by dihydrolipoyl dehydrogenase: lpdA.

[Other genes on the map]
G5S37_20540: pyruvate, phosphate dikinase [K01006; EC 2.7.9.1]
plsX (G5S37_11855): phosphate acyltransferase PlsX [K03621; EC 2.3.1.274]
G5S37_03565: carbon-nitrogen hydrolase [K12251; EC 3.5.1.53]
G5S37_27530: hypothetical protein [K21162]

[Modules complete in this genome]
Lysine biosynthesis, DAP aminotransferase pathway, aspartate => lysine (M00527)
Valine/isoleucine biosynthesis, pyruvate => valine / 2-oxobutanoate => isoleucine (M00019)
Cysteine biosynthesis, serine => cysteine (M00021)
Threonine biosynthesis, aspartate => homoserine => threonine (M00018)
Lycopene biosynthesis, geranylgeranyl-PP => lycopene (M00097)
Leucine biosynthesis, 2-oxoisovalerate => 2-oxoisocaproate (M00432)
dTDP-L-Rha biosynthesis, Glc-1P => dTDP-L-Rha (M00793)
Ornithine-ammonia cycle (M00978)

[Related pathways]
Glycolysis / Gluconeogenesis; Citrate cycle (TCA cycle); Pentose phosphate pathway; Ascorbate and aldarate metabolism; Steroid biosynthesis; Ubiquinone and other terpenoid-quinone biosynthesis; Arginine biosynthesis; Purine metabolism; Alanine, aspartate and glutamate metabolism; Glycine, serine and threonine metabolism; Monobactam biosynthesis; Cysteine and methionine metabolism; Valine, leucine and isoleucine degradation; Valine, leucine and isoleucine biosynthesis; Lysine biosynthesis; Carbapenem biosynthesis; Histidine metabolism; Tryptophan metabolism; Phenylalanine, tyrosine and tryptophan biosynthesis; Novobiocin biosynthesis; Cyanoamino acid metabolism; Starch and sucrose metabolism; Streptomycin biosynthesis; Polyketide sugar unit biosynthesis; Acarbose and validamycin biosynthesis; Glycerophospholipid metabolism; alpha-Linolenic acid metabolism; Glyoxylate and dicarboxylate metabolism; Butanoate metabolism; Riboflavin metabolism; Pantothenate and CoA biosynthesis; Porphyrin metabolism; Terpenoid backbone biosynthesis; Carotenoid biosynthesis; Sesquiterpenoid and triterpenoid biosynthesis; Biosynthesis of vancomycin group antibiotics; Biosynthesis of enediyne antibiotics
